One subsystem of AA6 (Toepfer-Lab/C7-maize-syncom), a genome-scale metabolic model of an organism or community that the file does not name: 3 reactions and 2 genes.
The model file names no subsystems; reactions are grouped by the subsystem or pathway that their identifiers have in BiGG, VMH, KEGG or MetaCyc, so a group may be only a fragment of its pathway.

reaction | equation | compartment | EC | gene rule | PMID
Deoxycytidine kinase | ATP + Deoxycytidine → ADP + DCMP + H+ | cytosol | 2.7.1.145, 2.7.1.213, 2.7.1.74 | - | -
Deoxyinosine kinase | ATP + Deoxyinosine → ADP + DIMP C10H12N4O7P + H+ | cytosol | - | WP_079216811.1 | -
Uricase | 2 H2O + O2 + Urate → Allantoin + CO2 + Hydrogen peroxide | cytosol | 1.7.3.3 | WP_079217989.1 | -

Subsystem: Nucleotides and nucleic acids